D-Alanine metabolism in Corynebacterium aurimucosum ATCC 700975
Subsystem of 548476.3 (emmamglass/ProbioticsAndWomensHealth), a genome-scale metabolic model of Corynebacterium aurimucosum ATCC 700975. It holds 3 reactions and 5 genes.
The model file names no subsystems; reactions are grouped by the subsystem or pathway that their identifiers have in BiGG, VMH, KEGG or MetaCyc, so a group may be only a fragment of its pathway.
Identifiers like rrs:RoseRS_2559 are KEGG genes, often of other species, which seem to stand in for this genome's matching genes.

1. ALAR, EC 5.1.1.1
   L-Alanine <=> D-Alanine  (cytosol)
   Genes: rrs:RoseRS_2559 or car:cauri_0462 or caz:CARG_08065

2. ALAALAr, EC 6.3.2.4
   2 D-Alanine + ATP => ADP + Phosphate + H+ + Ala-Ala  (cytosol)
   Genes: car:cauri_1160

3. D-Alanine:poly(ribitol phosphate) ligase (AMP-forming), EC 6.1.1.13
   (Ribitol phosphate)n + ATP + D-Alanine <=> O-D-Alanyl-poly(ribitol phosphate) + PPi + AMP + H+  (cytosol)
   Genes: vqi:CCZ37_18100